Histidine metabolism - Actinobacillus pleuropneumoniae AP76 (serotype 7)
KEGG pathway apa00340
Organism: Actinobacillus pleuropneumoniae AP76 (serotype 7) (Prokaryotes > Bacteria > other Gammaproteobacteria > Actinobacillus)
Derived from the reference map by orthology, which does not show that the pathway is active here.
Class: Metabolism > Amino acid metabolism

## Histidine biosynthesis, PRPP => histidine (module M00026, complete in this genome)
(1) 5-Phospho-alpha-D-ribose 1-diphosphate <=> 1-(5-Phospho-D-ribosyl)-ATP. 1-(5-Phospho-D-ribosyl)-ATP + Diphosphate <=> ATP + 5-Phospho-alpha-D-ribose 1-diphosphate (R01071, EC 2.4.2.17). Catalysed by ATP phosphoribosyltransferase: hisG (APP7_2106).
(2) 1-(5-Phospho-D-ribosyl)-ATP => Phosphoribosyl-AMP. 1-(5-Phospho-D-ribosyl)-ATP + H2O <=> Phosphoribosyl-AMP + Diphosphate (R04035, EC 3.6.1.31). Catalysed by phosphoribosyl-AMP cyclohydrolase / phosphoribosyl-ATP pyrophosphohydrolase: hisI (APP7_2115).
(3) Phosphoribosyl-AMP => 5-(5-Phospho-D-ribosylaminoformimino)-1-(5-phosphoribosyl)-imidazole-4-carboxamide. Phosphoribosyl-AMP + H2O <=> 5-(5-Phospho-D-ribosylaminoformimino)-1-(5-phosphoribosyl)-imidazole-4-carboxamide (R04037, EC 3.5.4.19). Catalysed by phosphoribosyl-AMP cyclohydrolase / phosphoribosyl-ATP pyrophosphohydrolase: hisI.
(4) 5-(5-Phospho-D-ribosylaminoformimino)-1-(5-phosphoribosyl)-imidazole-4-carboxamide <=> N-(5'-Phospho-D-1'-ribulosylformimino)-5-amino-1-(5''-phospho-D-ribosyl)-4-imidazolecarboxamide (R04640, EC 5.3.1.16). Catalysed by phosphoribosylformimino-5-aminoimidazole carboxamide ribotide isomerase: hisA (APP7_2113).
(5) N-(5'-Phospho-D-1'-ribulosylformimino)-5-amino-1-(5''-phospho-D-ribosyl)-4-imidazolecarboxamide => D-erythro-1-(Imidazol-4-yl)glycerol 3-phosphate. N-(5'-Phospho-D-1'-ribulosylformimino)-5-amino-1-(5''-phospho-D-ribosyl)-4-imidazolecarboxamide + L-Glutamine <=> D-erythro-1-(Imidazol-4-yl)glycerol 3-phosphate + 1-(5'-Phosphoribosyl)-5-amino-4-imidazolecarboxamide + L-Glutamate (R04558, EC 4.3.2.10). Catalysed by imidazole glycerol-phosphate synthase subunit HisF: hisF (APP7_2114); imidazole glycerol-phosphate synthase subunit HisH: hisH (APP7_2112).
(6) D-erythro-1-(Imidazol-4-yl)glycerol 3-phosphate => 3-(Imidazol-4-yl)-2-oxopropyl phosphate. D-erythro-1-(Imidazol-4-yl)glycerol 3-phosphate <=> 3-(Imidazol-4-yl)-2-oxopropyl phosphate + H2O (R03457, EC 4.2.1.19). Catalysed by imidazoleglycerol-phosphate dehydratase / histidinol-phosphatase: hisB (APP7_2110).
(7) 3-(Imidazol-4-yl)-2-oxopropyl phosphate <=> L-Histidinol phosphate. L-Histidinol phosphate + 2-Oxoglutarate <=> 3-(Imidazol-4-yl)-2-oxopropyl phosphate + L-Glutamate (R03243, EC 2.6.1.9). Catalysed by histidinol-phosphate aminotransferase: hisC (APP7_0742), hisC (APP7_2108).
(8) L-Histidinol phosphate => L-Histidinol. L-Histidinol phosphate + H2O <=> L-Histidinol + Orthophosphate (R03013, EC 3.1.3.15). Catalysed by imidazoleglycerol-phosphate dehydratase / histidinol-phosphatase: hisB.
(9) L-Histidinol => L-Histidinal. L-Histidinol + NAD+ <=> L-Histidinal + NADH + H+ (R03012, EC 1.1.1.23). Catalysed by histidinol dehydrogenase: hisD (APP7_2107).
(10) L-Histidinal => L-Histidine. L-Histidinal + H2O + NAD+ <=> L-Histidine + NADH + H+ (R01163, EC 1.1.1.23). Catalysed by histidinol dehydrogenase: hisD.

## Further reactions
L-Glutamate + L-Cysteine => gamma-L-Glutamyl-L-cysteine. ATP + L-Glutamate + L-Cysteine <=> ADP + Orthophosphate + gamma-L-Glutamyl-L-cysteine (R00894, EC 6.3.2.2). Catalysed by glutamate---cysteine ligase: gshA (APP7_1525).
Imidazole-4-acetaldehyde => Imidazole-4-acetate. Imidazole-4-acetaldehyde + NAD+ + H2O <=> Imidazole-4-acetate + NADH + H+ (R04065, EC 1.2.1.3). Catalysed by aldehyde dehydrogenase (NAD+): aldA (APP7_2098).

## Modules complete in this genome
Histidine biosynthesis, PRPP => histidine (M00026)
